Reactions with no subsystem in an organism or community that the file does not name
Subsystem of bin26.mdl (vicru93/Community-scale-metabolic-modelling-in-AD), a genome-scale metabolic model of an organism or community that the file does not name. It holds 76 reactions and 69 genes.

1. FACOAL160(ISO) (rxn05250_c0), EC 6.2.1.3
   ATP + CoA + fa6 -> PPi + AMP + fa6coa  (cytosol)
   Genes: Anotacion_Arquea_Bin26_A6.CDS.1613 and Anotacion_Arquea_Bin26_A6.CDS.1613_mRNA

2. isohexadecanoyl-CDPdiacylglycerol-serine O-phosphatidyltransferase (rxn10231_c0), EC 2.7.8.8
   L-Serine + CDP-1,2-diisohexadecanoylglycerol -> CMP + 2 H+ + Diisohexadecanoylphosphatidylserine  (cytosol)
   Genes: Anotacion_Arquea_Bin26_A6.CDS.887

3. isohexadecanoyl-phosphatidylserine decarboxylase (rxn10237_c0), EC 4.1.1.65
   2 H+ + Diisohexadecanoylphosphatidylserine -> CO2 + Diisohexadecanoylphosphatidylethanolamine  (cytosol)
   Genes: Anotacion_Arquea_Bin26_A6.CDS.886

4. stearoyl-cardiolipin synthase (rxn10336_c0)
   2 Phosphatidylglycerol dioctadecanoyl <-> Glycerol + Stearoylcardiolipin (B. subtilis)  (cytosol)
   Genes: Anotacion_Arquea_Bin26_A6.CDS.590 and Anotacion_Arquea_Bin26_A6.CDS.590_mRNA

5. isoheptadecanoyl-cardiolipin synthase (rxn10337_c0)
   2 Diisoheptadecanoylphosphatidylglycerol <-> Glycerol + Isoheptadecanoylcardiolipin (B. subtilis)  (cytosol)
   Genes: Anotacion_Arquea_Bin26_A6.CDS.590 and Anotacion_Arquea_Bin26_A6.CDS.590_mRNA

6. anteisoheptadecanoyl-cardiolipin synthase (rxn10338_c0)
   2 Dianteisoheptadecanoylphosphatidylglycerol <-> Glycerol + Anteisoheptadecanoylcardiolipin (B. subtilis)  (cytosol)
   Genes: Anotacion_Arquea_Bin26_A6.CDS.590 and Anotacion_Arquea_Bin26_A6.CDS.590_mRNA

7. myristoyl-cardiolipin synthase (rxn10335_c0)
   2 Phosphatidylglycerol ditetradecanoyl <-> Glycerol + Myristoylcardiolipin (B. subtilis)  (cytosol)
   Genes: Anotacion_Arquea_Bin26_A6.CDS.590 and Anotacion_Arquea_Bin26_A6.CDS.590_mRNA

8. isohexadecanoyl-cardiolipin synthase (rxn10342_c0)
   2 Diisohexadecanoylphosphatidylglycerol <-> Glycerol + Isohexadecanoylcardiolipin (B. subtilis)  (cytosol)
   Genes: Anotacion_Arquea_Bin26_A6.CDS.590 and Anotacion_Arquea_Bin26_A6.CDS.590_mRNA

9. isopentadecanoyl-cardiolipin synthase (rxn10340_c0)
   2 Diisopentadecanoylphosphatidylglycerol <-> Glycerol + Isopentadecanoylcardiolipin (B. subtilis)  (cytosol)
   Genes: Anotacion_Arquea_Bin26_A6.CDS.590 and Anotacion_Arquea_Bin26_A6.CDS.590_mRNA

10. palmitoyl-cardiolipin synthase (rxn10334_c0)
   2 Phosphatidylglycerol dihexadecanoyl <-> Glycerol + Palmitoylcardiolipin (B. subtilis)  (cytosol)
   Genes: Anotacion_Arquea_Bin26_A6.CDS.590 and Anotacion_Arquea_Bin26_A6.CDS.590_mRNA

11. isotetradecanoyl-cardiolipin synthase (rxn10339_c0)
   2 Diisotetradecanoylphosphatidylglycerol <-> Glycerol + Isotetradecanoylcardiolipin (B. subtilis)  (cytosol)
   Genes: Anotacion_Arquea_Bin26_A6.CDS.590 and Anotacion_Arquea_Bin26_A6.CDS.590_mRNA

12. anteisopentadecanoyl-cardiolipin synthase (rxn10341_c0)
   2 Dianteisopentadecanoylphosphatidylglycerol <-> Glycerol + Anteisopentadecanoylcardiolipin (B. subtilis)  (cytosol)
   Genes: Anotacion_Arquea_Bin26_A6.CDS.590 and Anotacion_Arquea_Bin26_A6.CDS.590_mRNA

13. isopentadecanoyl-CDPdiacylglycerol:sn-glycerol-3-phosphate 3-phosphatidyltransferase (rxn10262_c0), EC 2.7.8.5
   Glycerol-3-phosphate + CDP-1,2-diisopentadecanoylglycerol <-> CMP + Diisopentadecanoylphosphatidylglycerophosphate  (cytosol)
   Genes: Anotacion_Arquea_Bin26_A6.CDS.1664_mRNA and Anotacion_Arquea_Bin26_A6.CDS.1664

14. isotetradecanoyl-CDPdiacylglycerol-serine O-phosphatidyltransferase (rxn10228_c0), EC 2.7.8.8
   L-Serine + CDP-1,2-diisotetradecanoylglycerol -> CMP + 2 H+ + Diisotetradecanoylphosphatidylserine  (cytosol)
   Genes: Anotacion_Arquea_Bin26_A6.CDS.887

15. isotetradecanoyl-phosphatidylserine decarboxylase (rxn10234_c0), EC 4.1.1.65
   2 H+ + Diisotetradecanoylphosphatidylserine -> CO2 + Diisotetradecanoylphosphatidylethanolamine  (cytosol)
   Genes: Anotacion_Arquea_Bin26_A6.CDS.886

16. Methyltransferase (rxn11944_c0), EC 2.1.1.-
   S-Adenosyl-L-methionine + Tetrahydropteroyltri-L-glutamate -> S-Adenosyl-homocysteine + H+ + 5-Methyltetrahydropteroyltri-L-glutamate  (cytosol)
   Genes: Anotacion_Arquea_Bin26_A6.CDS.48 and Anotacion_Arquea_Bin26_A6.CDS.48_mRNA

17. Gly-Phe aminopeptidase (rxn12846_c0), EC 3.4.11.2
   H2O + Gly-Phe <-> Glycine + L-Phenylalanine  (cytosol)
   Genes: Anotacion_Arquea_Bin26_A6.CDS.359 and Anotacion_Arquea_Bin26_A6.CDS.359_mRNA

18. aminopeptidase (rxn12641_c0), EC 3.4.13.18
   H2O + L-alanylglycine <-> Glycine + L-Alanine  (cytosol)
   Genes: Anotacion_Arquea_Bin26_A6.CDS.359 and Anotacion_Arquea_Bin26_A6.CDS.359_mRNA

19. Gly-Try aminopeptidase (rxn12847_c0), EC 3.4.11.2
   H2O + Gly-Tyr <-> Glycine + L-Tyrosine  (cytosol)
   Genes: Anotacion_Arquea_Bin26_A6.CDS.359 and Anotacion_Arquea_Bin26_A6.CDS.359_mRNA

20. aminopeptidase (rxn12646_c0), EC 3.4.13.18
   H2O + Gly-Gln <-> Glycine + L-Glutamine  (cytosol)
   Genes: Anotacion_Arquea_Bin26_A6.CDS.359 and Anotacion_Arquea_Bin26_A6.CDS.359_mRNA

21. Gly-Cys aminopeptidase (rxn12844_c0), EC 3.4.11.2
   H2O + Gly-Cys <-> Glycine + L-Cysteine  (cytosol)
   Genes: Anotacion_Arquea_Bin26_A6.CDS.359 and Anotacion_Arquea_Bin26_A6.CDS.359_mRNA

22. Protein synthesis (B. subtilis) (rxn05296_c0)
   0.760143 L-Alanine + 27.7021 H2O + 35.617 ATP + 0.437749 L-Arginine + 0.356744 L-Asparagine + 0.356744 L-Aspartate + 0.135503 L-Cysteine + 0.38947 L-Glutamine + 0.38947 L-Glutamate + 0.9066 Glycine + 0.140237 L-Histidine + 0.429905 L-Isoleucine + 0.666697 L-Leucine + 0.507799 L-Lysine + 0.227461 L-Methionine + 0.274117 L-Phenylalanine + 0.327128 L-Proline + 0.319284 L-Serine + 0.375405 L-Threonine + 0.0841142 L-Tryptophan + 0.204066 L-Tyrosine + 0.626262 L-Valine -> Protein + 35.617 ADP + 35.617 Phosphate + 35.617 H+  (cytosol)
   Genes: Anotacion_Arquea_Bin26_A6.CDS.1341 and Anotacion_Arquea_Bin26_A6.CDS.2009 and Anotacion_Arquea_Bin26_A6.CDS.978_mRNA and Anotacion_Arquea_Bin26_A6.CDS.501 and Anotacion_Arquea_Bin26_A6.CDS.501_mRNA and Anotacion_Arquea_Bin26_A6.CDS.828_mRNA and Anotacion_Arquea_Bin26_A6.CDS.792 and Anotacion_Arquea_Bin26_A6.CDS.792_mRNA and Anotacion_Arquea_Bin26_A6.CDS.506_mRNA and Anotacion_Arquea_Bin26_A6.CDS.541_mRNA and Anotacion_Arquea_Bin26_A6.CDS.921 and Anotacion_Arquea_Bin26_A6.CDS.1341_mRNA and Anotacion_Arquea_Bin26_A6.CDS.661 and Anotacion_Arquea_Bin26_A6.CDS.1702_mRNA and Anotacion_Arquea_Bin26_A6.CDS.541 and Anotacion_Arquea_Bin26_A6.CDS.442 and Anotacion_Arquea_Bin26_A6.CDS.790 and Anotacion_Arquea_Bin26_A6.CDS.2009_mRNA and Anotacion_Arquea_Bin26_A6.CDS.1099_mRNA and Anotacion_Arquea_Bin26_A6.CDS.506 and Anotacion_Arquea_Bin26_A6.CDS.1702 and Anotacion_Arquea_Bin26_A6.CDS.1310 and Anotacion_Arquea_Bin26_A6.CDS.1310_mRNA and Anotacion_Arquea_Bin26_A6.CDS.790_mRNA and Anotacion_Arquea_Bin26_A6.CDS.1054 and Anotacion_Arquea_Bin26_A6.CDS.978 and Anotacion_Arquea_Bin26_A6.CDS.618_mRNA and Anotacion_Arquea_Bin26_A6.CDS.828 and Anotacion_Arquea_Bin26_A6.CDS.618 and Anotacion_Arquea_Bin26_A6.CDS.1099

23. GramNegativeBiomass (bio1_biomass)
   0.0332 DNA + 0.6256 Protein + 0.2202 mRNA + 0.00548423 CoM + 0.00548423 5-O-({[(2S)-1-{[(1S)-1-carboxylato-4-{[(1S)-1-carboxylato-4-{[(1S)-1,3-dicarboxylatopropyl]amino}-4-oxobutyl]amino}-4-oxobutyl]amino}-1-oxopropan-2-yl]oxy}phosphinato)-1-deoxy-1-(8-hydroxy-2,4-dioxo-2H-pyrimido[4,5-b]quinolin-3-id-10(4H)-yl)-D-ribitol + 0.00548423 Calomide + 0.00548423 HTP + 0.00548423 Tetrahydrofolate + 0.00548423 Acetyl-CoA + 0.00548423 CoA + 0.00548423 NAD + 0.00548423 NADH + 0.00548423 NADP + 0.00548423 NADPH + 0.00548423 Succinyl-CoA + 0.00548423 methanofuran b + 0.00548423 Putrescine + 0.00548423 Spermidine + 0.00548423 ACP + 0.0106068 2,3-bis-O-geranylgeranyl-sn-glycero-1-phosphoethanolamine + 0.0106068 (2S)-2,3-bis{[(3R,7R,11R)-3,7,11,15-tetramethylhexadecyl]oxy}propyl (1S,2R,3S,4S,5R,6R)-2,3,4,6-tetrahydroxy-5-(phosphonatooxy)cyclohexyl phosphate + 0.0106068 2,3-O-diphytanyl-sn-glycero-1-phospho-myo-inositol + 0.0106068 2,3-O-phytanyl-sn-glycero-1-phosphoethanolamine + 0.0106068 (2S,8S,12E,16E,20E)-2-azaniumyl-13,17,21,25-tetramethyl-5-oxido-8-{[(2E,6E,10E)-3,7,11,15-tetramethylhexadeca-2,6,10,14-tetraen-1-yl]oxy}-4,6,10-trioxa-5-phosphahexacosa-12,16,20,24-tetraen-1-oate 5-oxide + 0.0106068 (2S,8S,13R,17R,21R)-2-azaniumyl-13,17,21,25-tetramethyl-5-oxido-8-{[(3R,7R,11R)-3,7,11,15-tetramethylhexadecyl]oxy}-4,6,10-trioxa-5-phosphahexacosan-1-oate 5-oxide + 0.00432681 UDP-glucose + 0.00432681 UDP-galactose + 0.00432681 UDP-N-acetyl-D-galactosamine + 0.00432681 UDPglucuronate + 40 ATP + 40 H2O -> 0.00548423 Dimethylbenzimidazole + 0.00548423 Cobinamide + 39.9945 ADP + 0.00548423 apo-ACP + 39.9945 Phosphate + 40 H+ + Biomass  (cytosol)

24. Gly-Leu aminopeptidase (rxn12845_c0), EC 3.4.11.2
   H2O + Gly-Leu <-> Glycine + L-Leucine  (cytosol)
   Genes: Anotacion_Arquea_Bin26_A6.CDS.359 and Anotacion_Arquea_Bin26_A6.CDS.359_mRNA

25. aminopeptidase (rxn12635_c0), EC 3.4.13.18
   H2O + Gly-Met <-> Glycine + L-Methionine  (cytosol)
   Genes: Anotacion_Arquea_Bin26_A6.CDS.359 and Anotacion_Arquea_Bin26_A6.CDS.359_mRNA

26. methionyl aminopeptidase (rxn12645_c0)
   H2O + gly-asn-L <-> Glycine + L-Asparagine  (cytosol)
   Genes: Anotacion_Arquea_Bin26_A6.CDS.359 and Anotacion_Arquea_Bin26_A6.CDS.359_mRNA

27. Threonine dehydrogenase (rxn13143_c0)
   NADH + Acetate + Glycine + 2 H+ -> H2O + NAD + L-Threonine  (cytosol)

28. methionyl aminopeptidase (rxn12644_c0)
   H2O + ala-L-Thr-L <-> L-Alanine + L-Threonine  (cytosol)
   Genes: Anotacion_Arquea_Bin26_A6.CDS.359 and Anotacion_Arquea_Bin26_A6.CDS.359_mRNA

29. aminopeptidase (rxn12639_c0), EC 3.4.13.18
   H2O + Ala-Gln <-> L-Alanine + L-Glutamine  (cytosol)
   Genes: Anotacion_Arquea_Bin26_A6.CDS.359 and Anotacion_Arquea_Bin26_A6.CDS.359_mRNA

30. methionyl aminopeptidase (rxn12640_c0)
   H2O + ala-L-glu-L <-> L-Glutamate + L-Alanine  (cytosol)
   Genes: Anotacion_Arquea_Bin26_A6.CDS.359 and Anotacion_Arquea_Bin26_A6.CDS.359_mRNA

31. aminopeptidase (rxn12633_c0), EC 3.4.13.18
   H2O + ala-L-asp-L <-> L-Alanine + L-Aspartate  (cytosol)
   Genes: Anotacion_Arquea_Bin26_A6.CDS.359 and Anotacion_Arquea_Bin26_A6.CDS.359_mRNA

32. aminopeptidase (rxn12642_c0), EC 3.4.13.18
   H2O + Ala-His <-> L-Alanine + L-Histidine  (cytosol)
   Genes: Anotacion_Arquea_Bin26_A6.CDS.359 and Anotacion_Arquea_Bin26_A6.CDS.359_mRNA

33. methionyl aminopeptidase (rxn12636_c0)
   H2O + H+ + met-L-ala-L <-> L-Alanine + L-Methionine  (cytosol)
   Genes: Anotacion_Arquea_Bin26_A6.CDS.359 and Anotacion_Arquea_Bin26_A6.CDS.359_mRNA

34. anteisopentadecanoyl-CDPdiacylglycerol-serine O-phosphatidyltransferase (rxn10230_c0), EC 2.7.8.8
   L-Serine + CDP-1,2-dianteisopentadecanoylglycerol -> CMP + 2 H+ + Dianteisopentadecanoylphosphatidylserine  (cytosol)
   Genes: Anotacion_Arquea_Bin26_A6.CDS.887

35. anteisopentadecanoyl-phosphatidylserine decarboxylase (rxn10236_c0), EC 4.1.1.65
   2 H+ + Dianteisopentadecanoylphosphatidylserine -> CO2 + Dianteisopentadecanoylphosphatidylethanolamine  (cytosol)
   Genes: Anotacion_Arquea_Bin26_A6.CDS.886

36. NAD kinase (dTTP) (rxn10060_c0), EC 2.7.1.23
   NAD + TTP -> NADP + H+ + dTDP  (cytosol)
   Genes: Anotacion_Arquea_Bin26_A6.CDS.1853_mRNA and Anotacion_Arquea_Bin26_A6.CDS.1853

37. palmitoyl-lipoteichoic acid synthesis (n=24), linked, N-acetylglucosamine substituted (rxn10307_c0), EC 2.7.8.-
   24 UDP-N-acetylglucosamine + Palmitoyllipoteichoic acid (n=24), linked, unsubstituted <-> 24 UDP + Palmitoyllipoteichoic acid (n=24), linked, N-acetyl-D-glucosamine  (cytosol)
   Genes: Anotacion_Arquea_Bin26_A6.CDS.825_mRNA and Anotacion_Arquea_Bin26_A6.CDS.825

38. methionyl aminopeptidase (rxn12638_c0)
   H2O + gly-pro-L -> Glycine + L-Proline  (cytosol)
   Genes: Anotacion_Arquea_Bin26_A6.CDS.359 and Anotacion_Arquea_Bin26_A6.CDS.359_mRNA

39. FACOAL150(anteiso) (rxn05248_c0), EC 6.2.1.3
   ATP + CoA + fa4 -> PPi + AMP + fa4coa  (cytosol)
   Genes: Anotacion_Arquea_Bin26_A6.CDS.1613 and Anotacion_Arquea_Bin26_A6.CDS.1613_mRNA

40. anteisopentadecanoyl-CDPdiacylglycerol:sn-glycerol-3-phosphate 3-phosphatidyltransferase (rxn10263_c0), EC 2.7.8.5
   Glycerol-3-phosphate + CDP-1,2-dianteisopentadecanoylglycerol <-> CMP + Dianteisopentadecanoylphosphatidylglycerophosphate  (cytosol)
   Genes: Anotacion_Arquea_Bin26_A6.CDS.1664_mRNA and Anotacion_Arquea_Bin26_A6.CDS.1664

41. anteisopentadecanoyl-lipoteichoic acid synthesis (n=24), linked, N-acetylglucosamine substituted (rxn10314_c0), EC 2.7.8.-
   24 UDP-N-acetylglucosamine + Anteisopentadecanoyllipoteichoic acid (n=24), linked, unsubstituted <-> 24 UDP + Anteisopentadecanoyllipoteichoic acid (n=24), linked, N-acetyl-D-glucosamine  (cytosol)
   Genes: Anotacion_Arquea_Bin26_A6.CDS.825_mRNA and Anotacion_Arquea_Bin26_A6.CDS.825

42. isohexadecanoyl-CDPdiacylglycerol:sn-glycerol-3-phosphate 3-phosphatidyltransferase (rxn10264_c0), EC 2.7.8.5
   Glycerol-3-phosphate + CDP-1,2-diisohexadecanoylglycerol <-> CMP + Diisohexadecanoylphosphatidylglycerophosphate  (cytosol)
   Genes: Anotacion_Arquea_Bin26_A6.CDS.1664_mRNA and Anotacion_Arquea_Bin26_A6.CDS.1664

43. anteisoheptadecanoyl-CDPdiacylglycerol-serine O-phosphatidyltransferase (rxn10227_c0), EC 2.7.8.8
   L-Serine + CDP-1,2-dianteisoheptadecanoylglycerol -> CMP + 2 H+ + Dianteisoheptadecanoylphosphatidylserine  (cytosol)
   Genes: Anotacion_Arquea_Bin26_A6.CDS.887

44. anteisoheptadecanoyl-phosphatidylserine decarboxylase (rxn10233_c0), EC 4.1.1.65
   2 H+ + Dianteisoheptadecanoylphosphatidylserine -> CO2 + Dianteisoheptadecanoylphosphatidylethanolamine  (cytosol)
   Genes: Anotacion_Arquea_Bin26_A6.CDS.886

45. aminopeptidase (rxn12643_c0), EC 3.4.13.18
   H2O + Ala-Leu -> L-Alanine + L-Leucine  (cytosol)
   Genes: Anotacion_Arquea_Bin26_A6.CDS.359 and Anotacion_Arquea_Bin26_A6.CDS.359_mRNA

46. FACOAL170(anteiso) (rxn05251_c0), EC 6.2.1.3
   ATP + CoA + fa12 -> PPi + AMP + fa12coa  (cytosol)
   Genes: Anotacion_Arquea_Bin26_A6.CDS.1613 and Anotacion_Arquea_Bin26_A6.CDS.1613_mRNA

47. dTDP-6-deoxy-L-mannose:NADP+ 4-oxidoreductase (rxn03269_c0), EC 1.1.1.133
   NADP + GDP-L-rhamnose <-> NADPH + H+ + GDP-4-oxo-L-rhamnose  (cytosol)
   Genes: Anotacion_Arquea_Bin26_A6.CDS.1275_mRNA and Anotacion_Arquea_Bin26_A6.CDS.1275

48. isopentadecanoyl-lipoteichoic acid synthesis (n=24), linked, N-acetylglucosamine substituted (rxn10313_c0), EC 2.7.8.-
   24 UDP-N-acetylglucosamine + Isopentadecanoyllipoteichoic acid (n=24), linked, unsubstituted <-> 24 UDP + Isopentadecanoyllipoteichoic acid (n=24), linked, N-acetyl-D-glucosamine  (cytosol)
   Genes: Anotacion_Arquea_Bin26_A6.CDS.825_mRNA and Anotacion_Arquea_Bin26_A6.CDS.825

49. DNA synthesis (rxn05294_c0)
   0.516638 dATP + 0.516638 dCTP + 0.516638 dGTP + 0.516638 TTP -> DNA + 2.06655 PPi  (cytosol)
   Genes: Anotacion_Arquea_Bin26_A6.CDS.1508 and Anotacion_Arquea_Bin26_A6.CDS.1025 and Anotacion_Arquea_Bin26_A6.CDS.1025_mRNA and Anotacion_Arquea_Bin26_A6.CDS.1140 and Anotacion_Arquea_Bin26_A6.CDS.1140_mRNA

50. FACOAL140(ISO) (rxn05247_c0), EC 6.2.1.3
   ATP + CoA + fa1 -> PPi + AMP + fa1coa  (cytosol)
   Genes: Anotacion_Arquea_Bin26_A6.CDS.1613 and Anotacion_Arquea_Bin26_A6.CDS.1613_mRNA

51. isopentadecanoyl-CDPdiacylglycerol-serine O-phosphatidyltransferase (rxn10229_c0), EC 2.7.8.8
   L-Serine + CDP-1,2-diisopentadecanoylglycerol -> CMP + 2 H+ + Diisopentadecanoylphosphatidylserine  (cytosol)
   Genes: Anotacion_Arquea_Bin26_A6.CDS.887

52. isopentadecanoyl-phosphatidylserine decarboxylase (rxn10235_c0), EC 4.1.1.65
   2 H+ + Diisopentadecanoylphosphatidylserine -> CO2 + Diisopentadecanoylphosphatidylethanolamine  (cytosol)
   Genes: Anotacion_Arquea_Bin26_A6.CDS.886

53. isoheptadecanoyl-CDPdiacylglycerol-serine O-phosphatidyltransferase (rxn10226_c0), EC 2.7.8.8
   L-Serine + CDP-1,2-diisoheptadecanoylglycerol -> CMP + 2 H+ + Diisoheptadecanoylphosphatidylserine  (cytosol)
   Genes: Anotacion_Arquea_Bin26_A6.CDS.887

54. isoheptadecanoyl-phosphatidylserine decarboxylase (rxn10232_c0), EC 4.1.1.65
   2 H+ + Diisoheptadecanoylphosphatidylserine -> CO2 + Diisoheptadecanoylphosphatidylethanolamine  (cytosol)
   Genes: Anotacion_Arquea_Bin26_A6.CDS.886

55. FACOAL170(ISO) (rxn05252_c0), EC 6.2.1.3
   ATP + CoA + fa11 -> PPi + AMP + fa11coa  (cytosol)
   Genes: Anotacion_Arquea_Bin26_A6.CDS.1613 and Anotacion_Arquea_Bin26_A6.CDS.1613_mRNA

56. stearoyl-lipoteichoic acid synthesis (n=24), linked, N-acetylglucosamine substituted (rxn10309_c0), EC 2.7.8.-
   24 UDP-N-acetylglucosamine + Stearoyllipoteichoic acid (n=24), linked, unsubstituted <-> 24 UDP + Stearoyllipoteichoic acid (n=24), linked, N-acetyl-D-glucosamine  (cytosol)
   Genes: Anotacion_Arquea_Bin26_A6.CDS.825_mRNA and Anotacion_Arquea_Bin26_A6.CDS.825

57. FACOAL150(ISO) (rxn05249_c0), EC 6.2.1.3
   ATP + CoA + fa3 -> PPi + AMP + fa3coa  (cytosol)
   Genes: Anotacion_Arquea_Bin26_A6.CDS.1613 and Anotacion_Arquea_Bin26_A6.CDS.1613_mRNA

58. anteisoheptadecanoyl-CDPdiacylglycerol:sn-glycerol-3-phosphate 3-phosphatidyltransferase (rxn10260_c0), EC 2.7.8.5
   Glycerol-3-phosphate + CDP-1,2-dianteisoheptadecanoylglycerol <-> CMP + Dianteisoheptadecanoylphosphatidylglycerophosphate  (cytosol)
   Genes: Anotacion_Arquea_Bin26_A6.CDS.1664_mRNA and Anotacion_Arquea_Bin26_A6.CDS.1664

59. isohexadecanoyl-lipoteichoic acid synthesis (n=24), linked, N-acetylglucosamine substituted (rxn10315_c0), EC 2.7.8.-
   24 UDP-N-acetylglucosamine + Isohexadecanoyllipoteichoic acid (n=24), linked, unsubstituted <-> 24 UDP + Isohexadecanoyllipoteichoic acid (n=24), linked, N-acetyl-D-glucosamine  (cytosol)
   Genes: Anotacion_Arquea_Bin26_A6.CDS.825_mRNA and Anotacion_Arquea_Bin26_A6.CDS.825

60. 3-(indol-3-yl)pyruvate:ferredoxin oxidoreductase (decarboxylating,CoA-indole-acetylating) (rxn07193_c0), EC 1.2.7.8
   CoA + Indolepyruvate + Oxidizedferredoxin <-> CO2 + S-2-(Indol-3-yl)acetyl-CoA + Reducedferredoxin  (cytosol)
   Genes: Anotacion_Arquea_Bin26_A6.CDS.469_mRNA and Anotacion_Arquea_Bin26_A6.CDS.468 and Anotacion_Arquea_Bin26_A6.CDS.468_mRNA and Anotacion_Arquea_Bin26_A6.CDS.469

61. Formylmethanofuran:(NAD) oxidoreductase (rxn11938_c0), EC 1.2.99.5
   H2O + NAD + Formylmethanofuran -> NADH + CO2 + Methanofuran  (cytosol)
   Genes: (Anotacion_Arquea_Bin26_A6.CDS.1488 and Anotacion_Arquea_Bin26_A6.CDS.1486_mRNA and Anotacion_Arquea_Bin26_A6.CDS.1486 and Anotacion_Arquea_Bin26_A6.CDS.1488_mRNA) or (Anotacion_Arquea_Bin26_A6.CDS.1487 and Anotacion_Arquea_Bin26_A6.CDS.1487_mRNA) or (Anotacion_Arquea_Bin26_A6.CDS.1485_mRNA and Anotacion_Arquea_Bin26_A6.CDS.1485)

62. isoheptadecanoyl-CDPdiacylglycerol:sn-glycerol-3-phosphate 3-phosphatidyltransferase (rxn10259_c0), EC 2.7.8.5
   Glycerol-3-phosphate + CDP-1,2-diisoheptadecanoylglycerol <-> CMP + Diisoheptadecanoylphosphatidylglycerophosphate  (cytosol)
   Genes: Anotacion_Arquea_Bin26_A6.CDS.1664_mRNA and Anotacion_Arquea_Bin26_A6.CDS.1664

63. mRNA synthesis (rxn05295_c0)
   0.400316 CTP + 0.645033 GTP + 0.432248 UTP + 0.524271 ATP -> mRNA + 2.00187 PPi  (cytosol)
   Genes: Anotacion_Arquea_Bin26_A6.CDS.1267 and Anotacion_Arquea_Bin26_A6.CDS.1267_mRNA

64. myristoyl-lipoteichoic acid synthesis (n=24), linked, N-acetylglucosamine substituted (rxn10308_c0), EC 2.7.8.-
   24 UDP-N-acetylglucosamine + Myristoyllipoteichoic acid (n=24), linked, unsubstituted <-> 24 UDP + Myristoyllipoteichoic acid (n=24), linked, N-acetyl-D-glucosamine  (cytosol)
   Genes: Anotacion_Arquea_Bin26_A6.CDS.825_mRNA and Anotacion_Arquea_Bin26_A6.CDS.825

65. isotetradecanoyl-CDPdiacylglycerol:sn-glycerol-3-phosphate 3-phosphatidyltransferase (rxn10261_c0), EC 2.7.8.5
   Glycerol-3-phosphate + CDP-1,2-diisotetradecanoylglycerol <-> CMP + Diisotetradecanoylphosphatidylglycerophosphate  (cytosol)
   Genes: Anotacion_Arquea_Bin26_A6.CDS.1664_mRNA and Anotacion_Arquea_Bin26_A6.CDS.1664

66. isotetradecanoyl-lipoteichoic acid synthesis (n=24), linked, N-acetylglucosamine substituted (rxn10312_c0), EC 2.7.8.-
   24 UDP-N-acetylglucosamine + Isotetradecanoyllipoteichoic acid (n=24), linked, unsubstituted <-> 24 UDP + Isotetradecanoyllipoteichoic acid (n=24), linked, N-acetyl-D-glucosamine  (cytosol)
   Genes: Anotacion_Arquea_Bin26_A6.CDS.825_mRNA and Anotacion_Arquea_Bin26_A6.CDS.825

67. RXN-9771 (rxn25829_c0)
   H2O + Iminoaspartate -> NH3 + Oxaloacetate  (cytosol)
   Genes: Anotacion_Arquea_Bin26_A6.CDS.366_mRNA and Anotacion_Arquea_Bin26_A6.CDS.366

68. rxn04132 (rxn04132_c0)
   H2O + 5-Hydroxyisourate -> CO2 + H+ + (R)-Allantoin  (cytosol)

69. rxn04133 (rxn04133_c0)
   H2O + 5-Hydroxyisourate -> CO2 + H+ + Allantoin  (cytosol)

70. RXN-13329 (rxn23589_c0)
   NH3 + Glyoxalate -> H2O + Iminoglycine  (cytosol)

71. hydrogen:ferredoxin oxidoreductase (rxn05759_c0), EC 1.12.7.2, 1.12.99.-
   2 Oxidizedferredoxin + H2 -> 2 H+ + 2 Reducedferredoxin  (cytosol)

72. Spermidine synthase (rxn13085_c0)
   S-Adenosyl-L-methionine + Putrescine -> CO2 + 5-Methylthioadenosine + Spermidine  (cytosol)

73. 5-methyltetrahydropteroyltri-l-glutamate synthesis (rxn12215_c0)
   NADH + L-Serine + H+ + Tetrahydropteroyltri-L-glutamate -> H2O + NAD + Glycine + 5-Methyltetrahydropteroyltri-L-glutamate  (cytosol)

74. D-Lysine:2-oxoglutarate aminotransferase (rxn11943_c0), EC 2.6.1.21
   D-Lysine + 2-Oxoglutarate -> L-Glutamate + 2-Oxo-6-aminocaproate  (cytosol)

75. NADPH:hydrogen-peroxide oxidoreductase (rxn00084_c0), EC 1.11.1.2
   2 H2O + NADP -> NADPH + H2O2 + H+  (cytosol)

76. Thiosulfate:ferricytochrome-c oxidoreductase (rxn00023_c0), EC 1.8.2.2
   2 H+ + 2 Cytochrome c2+ + Tetrathionate -> 2 Cytochrome c3+ + 2 H2S2O3  (cytosol)

Genes: Anotacion_Arquea_Bin26_A6.CDS.1613, Anotacion_Arquea_Bin26_A6.CDS.1613_mRNA, Anotacion_Arquea_Bin26_A6.CDS.887, Anotacion_Arquea_Bin26_A6.CDS.590, Anotacion_Arquea_Bin26_A6.CDS.590_mRNA, Anotacion_Arquea_Bin26_A6.CDS.1664_mRNA, Anotacion_Arquea_Bin26_A6.CDS.1664, Anotacion_Arquea_Bin26_A6.CDS.48, Anotacion_Arquea_Bin26_A6.CDS.48_mRNA, Anotacion_Arquea_Bin26_A6.CDS.359, Anotacion_Arquea_Bin26_A6.CDS.359_mRNA, Anotacion_Arquea_Bin26_A6.CDS.1853_mRNA, Anotacion_Arquea_Bin26_A6.CDS.1853, Anotacion_Arquea_Bin26_A6.CDS.825_mRNA, Anotacion_Arquea_Bin26_A6.CDS.825, Anotacion_Arquea_Bin26_A6.CDS.886, Anotacion_Arquea_Bin26_A6.CDS.1341, Anotacion_Arquea_Bin26_A6.CDS.2009, Anotacion_Arquea_Bin26_A6.CDS.978_mRNA, Anotacion_Arquea_Bin26_A6.CDS.501, Anotacion_Arquea_Bin26_A6.CDS.501_mRNA, Anotacion_Arquea_Bin26_A6.CDS.828_mRNA, Anotacion_Arquea_Bin26_A6.CDS.792, Anotacion_Arquea_Bin26_A6.CDS.792_mRNA, Anotacion_Arquea_Bin26_A6.CDS.506_mRNA, Anotacion_Arquea_Bin26_A6.CDS.541_mRNA, Anotacion_Arquea_Bin26_A6.CDS.921, Anotacion_Arquea_Bin26_A6.CDS.1341_mRNA, Anotacion_Arquea_Bin26_A6.CDS.661, Anotacion_Arquea_Bin26_A6.CDS.1702_mRNA, Anotacion_Arquea_Bin26_A6.CDS.541, Anotacion_Arquea_Bin26_A6.CDS.442, Anotacion_Arquea_Bin26_A6.CDS.790, Anotacion_Arquea_Bin26_A6.CDS.2009_mRNA, Anotacion_Arquea_Bin26_A6.CDS.1099_mRNA, Anotacion_Arquea_Bin26_A6.CDS.506, Anotacion_Arquea_Bin26_A6.CDS.1702, Anotacion_Arquea_Bin26_A6.CDS.1310, Anotacion_Arquea_Bin26_A6.CDS.1310_mRNA, Anotacion_Arquea_Bin26_A6.CDS.790_mRNA, Anotacion_Arquea_Bin26_A6.CDS.1054, Anotacion_Arquea_Bin26_A6.CDS.978, Anotacion_Arquea_Bin26_A6.CDS.618_mRNA, Anotacion_Arquea_Bin26_A6.CDS.828, Anotacion_Arquea_Bin26_A6.CDS.618, Anotacion_Arquea_Bin26_A6.CDS.1099, Anotacion_Arquea_Bin26_A6.CDS.1275_mRNA, Anotacion_Arquea_Bin26_A6.CDS.1275, Anotacion_Arquea_Bin26_A6.CDS.1508, Anotacion_Arquea_Bin26_A6.CDS.1025, Anotacion_Arquea_Bin26_A6.CDS.1025_mRNA, Anotacion_Arquea_Bin26_A6.CDS.1140, Anotacion_Arquea_Bin26_A6.CDS.1140_mRNA, Anotacion_Arquea_Bin26_A6.CDS.469_mRNA, Anotacion_Arquea_Bin26_A6.CDS.468, Anotacion_Arquea_Bin26_A6.CDS.468_mRNA, Anotacion_Arquea_Bin26_A6.CDS.469, Anotacion_Arquea_Bin26_A6.CDS.1488, Anotacion_Arquea_Bin26_A6.CDS.1486_mRNA, Anotacion_Arquea_Bin26_A6.CDS.1486, Anotacion_Arquea_Bin26_A6.CDS.1488_mRNA, Anotacion_Arquea_Bin26_A6.CDS.1487, Anotacion_Arquea_Bin26_A6.CDS.1487_mRNA, Anotacion_Arquea_Bin26_A6.CDS.1485_mRNA, Anotacion_Arquea_Bin26_A6.CDS.1485, Anotacion_Arquea_Bin26_A6.CDS.1267, Anotacion_Arquea_Bin26_A6.CDS.1267_mRNA, Anotacion_Arquea_Bin26_A6.CDS.366_mRNA, Anotacion_Arquea_Bin26_A6.CDS.366